One subsystem of m9-EX_glc_e:7.44-controlContext_Model (extrevaro/e-merlin), a genome-scale metabolic model of Pseudomonas putida KT2440: 11 reactions and 21 genes.
The model file names no subsystems; reactions are grouped by the subsystem or pathway that their identifiers have in BiGG, VMH, KEGG or MetaCyc, so a group may be only a fragment of its pathway.

- Glycolaldehyde + H2O + NAD+ → 2 H+ + Glycolate C2H3O3 + NADH in the cytosol. Glycolaldehyde dehydrogenase (EC 1.2.1.21), encoded by PP_0545 or PP_2680.
- 2 Amino 4 hydroxy 6 hydroxymethyl 7 8 dihydropteridine C7H9N5O2 + ATP C10H12N5O13P3 → 2 Amino 4 hydroxy 6 hydroxymethyl 7 8 dihydropteridine diphosphate C7H8N5O8P2 + AMP C10H12N5O7P + H+ in the cytosol. 2-amino-4-hydroxy-6-hydroxymethyldihydropteridine diphosphokinase, encoded by PP_0393 or PP_4698.
- 2 Amino 4 hydroxy 6 hydroxymethyl 7 8 dihydropteridine diphosphate C7H8N5O8P2 + 4-Aminobenzoate → Dihydropteroate + Diphosphate in the cytosol. Dihydropteroate synthase (EC 2.5.1.15), encoded by PP_4717.
- 5-Formyltetrahydrofolate + ATP C10H12N5O13P3 → ADP C10H12N5O10P2 + 5,10-Methenyltetrahydrofolate + Phosphate in the cytosol. 5 formethyltetrahydrofolate cyclo ligase (EC 6.3.3.2), encoded by PP_5203.
- H2O + 5,10-Methenyltetrahydrofolate ⇌ 10-Formyltetrahydrofolate + H+ in the cytosol. Methenyltetrahydrofolate cyclohydrolase (EC 1.5.1.15, 3.5.4.9), encoded by PP_1945 or PP_2265.
- 10-Formyltetrahydrofolate + H2O → Formate + H+ + 5,6,7,8-Tetrahydrofolate in the cytosol. Formyltetrahydrofolate deformylase (EC 3.5.1.10), encoded by PP_0327 or PP_1367 or PP_1943.
- Glycine + NAD+ + 5,6,7,8-Tetrahydrofolate → CO2 + 5,10-Methylenetetrahydrofolate + NADH + Ammonium in the cytosol. Glycine Cleavage System (EC 1.4.4.2, 1.8.1.4, 2.1.2.10), encoded by (PP_0986 and PP_0988 and PP_0989 and PP_4187) or (PP_4187 and PP_5192 and PP_5193 and PP_5194).
- 5,10-Methylenetetrahydrofolate + NADP+ ⇌ 5,10-Methenyltetrahydrofolate + NADPH in the cytosol. Methylenetetrahydrofolate dehydrogenase (NADP) (EC 1.5.1.5), encoded by PP_1945 or PP_2265.
- H2O + 5,10-Methenyltetrahydrofolate → 5-Formyltetrahydrofolate + H+ in the cytosol. Tetrahydrofolate aminomethyltransferase (EC 2.1.2.10), encoded by PP_0322 or PP_0671.
- 5-Formyltetrahydrofolate + H+ → H2O + 5,10-Methenyltetrahydrofolate in the cytosol. Aminomethyltransferase (EC 2.1.2.10), encoded by PP_0986 or PP_5194.
- 2 H+ + 5,10-Methylenetetrahydrofolate + NADH → 5-Methyltetrahydrofolate + NAD+ in the cytosol. 5,10-methylenetetrahydrofolate reductase (NADH) (EC 1.5.1.20), encoded by PP_4977.

Subsystem: Folate Metabolism